One subsystem of Bacteroides sp. 3_1_23 (cgj-tang/MAMBO_MCMC_run), a genome-scale metabolic model of Bacteroides sp.: 3 reactions and 2 genes.
The model file names no subsystems; reactions are grouped by the subsystem or pathway that their identifiers have in BiGG, VMH, KEGG or MetaCyc, so a group may be only a fragment of its pathway.

1. Myo-inositol-1-phosphate isomerase, EC 5.5.1.4
   1D-myo-inositol 1-phosphate(2-) ⇌ D-Glucose 6-phosphate  (cytosol)
   Genes: 0000000.0.peg.1505

2. myo-inositol 3-phosphatase, EC 3.1.3.25
   Water + 1D-myo-inositol 3-phosphate(2-) → myo-inositol + hydrogenphosphate  (cytosol)
   Genes: 0000000.0.peg.1355

3. myo-inositol 4-phosphatase, EC 3.1.3.25
   Water + 1D-myo-inositol 4-phosphate(2-) → myo-inositol + hydrogenphosphate  (cytosol)
   Genes: 0000000.0.peg.1355

Subsystem: Inositol phosphate metabolism